Ponti (uditakankananonononono/mega27-02-virtual-cell): Other Amino Acid Metabolism
Organism: an organism or community that the file does not name
4 reactions and 2 genes.
The model file names no subsystems; reactions are grouped by the subsystem or pathway that their identifiers have in BiGG, VMH, KEGG or MetaCyc, so a group may be only a fragment of its pathway.

- 4 Acetamidobutanoate + H2O → 4-Aminobutanoate + Acetate in the cytosol. 4 acetamidobutyrate deacetylase (EC 3.5.1.63), no gene assigned. Rhea 15897, 15898; KEGG R01987; MetaNetX MNXR95134.
- Acetamide + H2O → Acetate + Ammonium in the cytosol. Amidase (EC 3.5.1.4), encoded by CA264_15860. Rhea 45048, 45049; KEGG R00321; MetaNetX MNXR95815.
- L-Alanine + Reduced glutathione → Cys Gly + 5 L Glutamyl L alanine in the cytosol. G glutamyltransferase (EC 2.3.2.2), encoded by CA264_13180. MetaNetX MNXR100451.
- H+ + Ammonium hydroxide ⇌ H2O + Ammonium in the cytosol. NH4OH dissociation, no gene assigned. MetaNetX MNXR101949.